AGORA2 Shigella flexneri 6603 63: Vitamin B6 metabolism
Organism: Shigella flexneri 6603 63
14 reactions and 15 genes.

reaction | equation | compartment | EC | gene rule | PMID
E4PD: Erythrose 4-phosphate dehydrogenase | D-Erythrose 4-phosphate + H2O + NAD+ ⇌ 4-Phospho-D-erythronate + 2 H+ + NADH | cytosol | 1.2.1.72 | 766161.3.1729.peg or 766161.3.1793.peg or 766161.3.1794.peg | -
PERD: Erythronate 4-phosphate (4per) dehydrogenase | 4-Phospho-D-erythronate + NAD+ ⇌ H+ + NADH + 2-Oxo-3-hydroxy-4-phosphobutanoate | cytosol | 1.1.1.290 | 766161.3.2833_3.peg | -
OHPBAT: O-Phospho-4-hydroxy-L-threonine:2-oxoglutarate aminotransferase | L-glutamate + 2-Oxo-3-hydroxy-4-phosphobutanoate ⇌ 2-Oxoglutarate + O-Phospho-4-hydroxy-L-threonine | cytosol | 2.6.1.52 | 766161.3.1112.peg | -
4HTHRS: 4-Hydroxy-L-threonine synthase | H2O + O-Phospho-4-hydroxy-L-threonine → 4-Hydroxy-L-threonine + phosphate | cytosol | 4.2.3.1 | BD04_RS25010 | -
PHTHRDH: NAD-dependent threonine 4-phosphate dehydrogenase | NAD+ + O-Phospho-4-hydroxy-L-threonine ⇌ 2-Amino-3-oxo-4-phosphonooxybutyrate + H+ + NADH | cytosol | 1.1.1.262 | 766161.3.5139_6.peg | -
PDX5PSYN: pyridoxine 5-phosphate synthase | 3-Amino-2-oxopropyl phosphate + 1-deoxy-D-xylulose 5-phosphate → 2 H2O + H+ + Pyridoxine 5-phosphate + phosphate | cytosol | 2.6.99.2 | 766161.3.3119.peg | -
PDX5PO: Pyridoxine 5-Phosphate Oxidase | O2 + Pyridoxine 5-phosphate → Hydrogen peroxide + Pyridoxal 5-phosphate | cytosol | 1.4.3.5 | 766161.3.2050.peg | -
PYDXPP: Pyridoxal 5-Phosphate Phosphatase | H2O + Pyridoxal 5-phosphate → phosphate + Pyridoxal | cytosol | 3.1.3.74 | 766161.3.682_16.peg | -
PYDXK: Pyridoxal Kinase | ATP + Pyridoxal → ADP + H+ + Pyridoxal 5-phosphate | cytosol | 2.7.1.35 | 766161.3.2048_11.peg or 766161.3.2925_11.peg | -
PDX5PO2: pyridoxine 5-phosphate oxidase (anaerboic | NAD+ + Pyridoxine 5-phosphate → H+ + NADH + Pyridoxal 5-phosphate | cytosol | 1.4.3.5 | - | -
PLPS: Pyridoxine biosynthesis glutamine amidotransferase | Glyceraldehyde 3-phosphate + L-glutamine + D-ribulose 5-phosphate(2-) → L-glutamate + 3 H2O + H+ + phosphate + Pyridoxal 5-phosphate | cytosol | 2.4.2.- | - | -
PYDAMK: Pyridoxamine Kinase | ATP + Pyridoxamine → ADP + H+ + Pyridoxamine 5-phosphate | cytosol | 2.7.1.35 | BD04_RS14375 or BD04_RS10110 | -
PYAM5POr: Pyridoxamine 5-Phosphate Oxidase | H2O + O2 + Pyridoxamine 5-phosphate → Hydrogen peroxide + Ammonium + Pyridoxal 5-phosphate | cytosol | 1.4.3.5 | BD04_RS10120 | -
PYDXNK: Pyridoxine Kinase | ATP + Pyridoxine → ADP + H+ + Pyridoxine 5-phosphate | cytosol | 2.7.1.35 | BD04_RS14375 or BD04_RS10110 | -